One subsystem of AGORA2 Escherichia coli KTE190, a genome-scale metabolic model of Escherichia coli KTE190, version 2.01: 17 reactions and 24 genes.

1. 5aizc decarboxylase, EC 4.1.1.21
   5-amino-1-(5-phospho-D-ribosyl)imidazole-4-carboxylate + H+ -> 5-amino-1-(5-phospho-D-ribosyl)imidazole + CO2  (cytosol)
   Genes: (A13Q_RS18755 and A13Q_RS18750) or A13Q_RS18755 or A13Q_RS18750

2. 5-Hydroxyisourate amidohydrolase
   5-Hydroxyisourate + H2O <-> 5-Hydroxy-2-oxo-4-ureido-2,5-dihydro-1H-imidazole-5-carboxylate + H+  (cytosol)
   Genes: A13Q_RS16015 or WP_000126528.1

3. Adenosine Deaminase, EC 3.5.4.4
   Adenosine + H2O + H+ -> Inosine + Ammonium  (cytosol)
   Genes: A13Q_RS13135 or WP_000567490.1

4. Purine-Nucleoside Phosphorylase (Inosine), EC 2.4.2.1, 2.4.2.15
   Inosine + phosphate <-> Hypoxanthine + alpha-D-Ribose 1-phosphate  (cytosol)
   Genes: A13Q_RS21330 or WP_000224877.1

5. Purine-Nucleoside Phosphorylase (Deoxyinosine), EC 2.4.2.1, 2.4.2.4
   Deoxyinosine + phosphate <-> 2-Deoxy-D-ribose 1-phosphate + Hypoxanthine  (cytosol)
   Genes: A13Q_RS21330 or WP_000224877.1

6. Purine-Nucleoside Phosphorylase (Deoxyadenosine), EC 2.4.2.1
   2-deoxyadenosine + phosphate <-> 2-Deoxy-D-ribose 1-phosphate + Adenine  (cytosol)
   Genes: A13Q_RS21330 or WP_000224877.1

7. Purine-Nucleoside Phosphorylase (Deoxyguanosine), EC 2.4.2.1, 2.4.2.4
   Deoxyguanosine + phosphate <-> 2-Deoxy-D-ribose 1-phosphate + Guanine  (cytosol)
   Genes: A13Q_RS21330 or WP_000224877.1

8. Guanine Deaminase, EC 3.5.4.3
   Guanine + H2O + H+ -> Ammonium + Xanthine  (cytosol)
   Genes: (A13Q_RS06830 or WP_001377034.1) or (WP_000567490.1 or A13Q_RS13135)

9. Xanthine phosphoribosyltransferase, reversible, EC 2.4.2.22, 2.4.2.8
   Diphosphate + Xanthosine 5-phosphate <-> 5-Phospho-alpha-D-ribose 1-diphosphate + Xanthine  (cytosol)
   Genes: A13Q_RS20650 or A13Q_RS19985 or WP_001291990.1

10. Xanthine:NAD+ Oxidoreductase, EC 1.17.1.4
   H2O + NAD+ + Xanthine -> H+ + NADH + Urate  (cytosol)
   Genes: A13Q_RS19925 or (A13Q_RS06915 and A13Q_RS06905 and A13Q_RS06910)

11. Purine-Nucleoside Phosphorylase (Guanosine), EC 2.4.2.1, 2.4.2.15
   Guanosine + phosphate <-> Guanine + alpha-D-Ribose 1-phosphate  (cytosol)
   Genes: A13Q_RS21330 or WP_000224877.1

12. Purine nucleoside:orthophosphate ribosyltransferase
   Nebularine + phosphate <-> Purine + alpha-D-Ribose 1-phosphate  (cytosol)
   Genes: WP_000224877.1

13. adenosine hydrolase, EC 3.2.2.8
   Adenosine + H2O -> Adenine + D-ribose  (cytosol)
   Genes: A13Q_RS10290 or A13Q_RS21105

14. allantoinase, EC 3.5.2.5
   Allantoin + H2O -> allantoate + H+  (cytosol)
   Genes: A13Q_RS18805

15. 5-Nucleotidase (IMP), EC 3.1.3.5, 3.1.3.99
   H2O + IMP -> Inosine + phosphate  (cytosol)
   Genes: A13Q_RS01200 or A13Q_RS18965

16. ureidoglycolate dehydrogenase, EC 1.1.1.154
   NAD+ + (-)-Ureidoglycolate -> H+ + NADH + Oxalureate  (cytosol)
   Genes: (WP_000703947.1 or A13Q_RS18780) or (A13Q_RS18780 or WP_000703947.1)

17. (S)-urdglyc[c]:nad[c]P+ oxidoreductase, EC 1.1.1.154
   NADP+ + (-)-Ureidoglycolate <-> H+ + NADPH + Oxalureate  (cytosol)
   Genes: (WP_000703947.1 or A13Q_RS18780) or (A13Q_RS18780 or WP_000703947.1)

Subsystem: Purine catabolism